One subsystem of AGORA2 Escherichia coli EC4436, a genome-scale metabolic model of Escherichia coli EC4436, version 2.01: 21 reactions and 32 genes.

1. aspartate kinase, irreversible
   L-aspartate + ATP => 4-Phospho-L-aspartate + ADP  (cytosol)
   Genes: 1005532.3.4757.peg or 1005532.3.4840.peg or 1005532.3.5231.peg

2. aspartate-semialdehyde dehydrogenase, EC 1.2.1.11
   L-Aspartate 4-semialdehyde + NADP+ + phosphate <=> 4-Phospho-L-aspartate + H+ + NADPH  (cytosol)
   Genes: 1005532.3.4138_2.peg

3. choline dehydrogenase, EC 1.1.1.-, 1.1.1.1
   Choline + NAD+ => betaine aldehyde + H+ + NADH  (cytosol)
   Genes: ECEC4436_RS23595 or (ECEC4436_RS17525 or ECEC4436_RS16190 or ECEC4436_RS01095 or ECEC4436_RS04710 or ECEC4436_RS23505)

4. betaine-aldehyde dehydrogenase, EC 1.2.1.8
   betaine aldehyde + H2O + NAD+ => glycine betaine + 2 H+ + NADH  (cytosol)
   Genes: ECEC4436_RS23590

5. betaine-aldehyde dehydrogenase, EC 1.2.1.8
   betaine aldehyde + H2O + NADP+ => glycine betaine + 2 H+ + NADPH  (cytosol)
   Genes: ECEC4436_RS23590

6. homoserine dehydrogenase (NADH), EC 1.1.1.3
   L-homoserine + NAD+ <=> L-Aspartate 4-semialdehyde + H+ + NADH  (cytosol)
   Genes: 1005532.3.4757_1.peg or 1005532.3.5231_1.peg

7. homoserine dehydrogenase (NADPH), EC 1.1.1.3
   L-homoserine + NADP+ <=> L-Aspartate 4-semialdehyde + H+ + NADPH  (cytosol)
   Genes: 1005532.3.4757.peg or 1005532.3.5231.peg

8. homoserine kinase, EC 2.7.1.39
   ATP + L-homoserine => ADP + H+ + O-phosphonato-L-homoserine(2-)  (cytosol)
   Genes: 1005532.3.5232_6.peg

9. Threonine Synthase, EC 4.2.3.1
   H2O + O-phosphonato-L-homoserine(2-) => phosphate + L-threonine  (cytosol)
   Genes: 1005532.3.5233.peg

10. Threonine aldolase
   L-threonine => Acetaldehyde + Glycine  (cytosol)
   Genes: 1005532.3.972.peg

11. glycine-cleavage complex, EC 1.4.4.2
   Glycine + H+ + Lipoylprotein => S-Aminomethyldihydrolipoylprotein + CO2  (cytosol)
   Genes: ECEC4436_RS08150

12. glycine cleavage complex, EC 2.1.2.10
   S-Aminomethyldihydrolipoylprotein + 5,6,7,8-Tetrahydrofolate => Dihydrolipolprotein + 5,10-Methylenetetrahydrofolate + Ammonium  (cytosol)
   Genes: (ECEC4436_RS08145 and ECEC4436_RS08140) or (ECEC4436_RS10055 or WP_001028610.1)

13. glycine-cleavage complex, EC 1.8.1.4
   Dihydrolipolprotein + NAD+ => H+ + Lipoylprotein + NADH  (cytosol)
   Genes: ECEC4436_RS24690 or (ECEC4436_RS08150 and ECEC4436_RS08145) or (ECEC4436_RS08145 and unknown genes

14. Glycine Hydroxymethyltransferase, Reversible, EC 2.1.2.1
   L-serine + 5,6,7,8-Tetrahydrofolate <=> Glycine + H2O + 5,10-Methylenetetrahydrofolate  (cytosol)
   Genes: 1005532.3.3244.peg

15. glycine C-acetyltransferase, EC 2.3.1.29
   Acetyl-CoA + Glycine <=> L-2-amino-3-oxobutanoic acid + CoA  (cytosol)
   Genes: 1005532.3.4376_4.peg

16. L-threonine dehydrogenase, EC 1.1.1.103
   NAD+ + L-threonine => L-2-amino-3-oxobutanoic acid + H+ + NADH  (cytosol)
   Genes: 1005532.3.4375.peg

17. L-Threonine Deaminase, EC 4.3.1.19
   L-threonine => 2-Oxobutanoate + Ammonium  (cytosol)
   Genes: 1005532.3.3841_2.peg or 1005532.3.4584_3.peg

18. O-carbamoyl-L-serine ammonia-lyase (decarboxylating; pyruvate-forming)
   H2O + H+ + O-Carbamoyl-L-serine <=> CO2 + 2 Ammonium + Pyruvate  (cytosol)
   Genes: WP_000626399.1

19. Phosphoserine Transaminase, EC 2.6.1.52
   3-phosphonatooxypyruvate(3-) + L-glutamate => 2-Oxoglutarate + O-Phospho-L-serine  (cytosol)
   Genes: 1005532.3.1009_2.peg

20. Phosphoserine Phosphatase (L-Serine), EC 3.1.3.3
   H2O + O-Phospho-L-serine => phosphate + L-serine  (cytosol)
   Genes: 1005532.3.5214_4.peg

21. d_Serine deaminase, EC 4.3.1.18
   D-serine => Ammonium + Pyruvate  (cytosol)
   Genes: WP_000426437.1 or ECEC4436_RS10655

Subsystem: Glycine, serine, alanine, and threonine metabolism